AGORA 1.03 Comamonas testosteroni CNB-2: Exchange/demand reaction
Organism: Comamonas testosteroni CNB-2
177 reactions and 110 genes.

1. Demand for ATP, Cytosolic (DM_atp_c_)
   ATP + H2O → ADP + H+ + phosphate  (cytosol)

2. DNA replication (dreplication)
   → DNA replication  (cytosol)
   Genes: g.2973.peg.738 and unknown gene and g.2973.peg.537 and g.2973.peg.3871 and g.2973.peg.2702 and (g.2973.peg.4630 or g.2973.peg.633) and g.2973.peg.5030 and g.2973.peg.2584 and g.2973.peg.888 and g.2973.peg.2149 and (g.2973.peg.498 or g.2973.peg.4477) and (g.2973.peg.1619 or g.2973.peg.4562) and (g.2973.peg.799 or g.2973.peg.1559 or g.2973.peg.1180) and unknown genes and g.2973.peg.5000 and g.2973.peg.4992 and unknown gene and g.2973.peg.48 and g.2973.peg.41 and unknown gene and g.2973.peg.620 and g.2973.peg.4554

3. Protein biosynthesis (pbiosynthesis)
   → Protein biosynthesis  (cytosol)
   Genes: g.2973.peg.3264 and g.2973.peg.4286 and unknown gene and g.2973.peg.3710 and g.2973.peg.608 and g.2973.peg.4100 and g.2973.peg.789 and g.2973.peg.4464 and g.2973.peg.143 and g.2973.peg.2961 and g.2973.peg.3583 and g.2973.peg.4218 and g.2973.peg.4934 and g.2973.peg.612 and g.2973.peg.864 and g.2973.peg.2215 and g.2973.peg.4414 and g.2973.peg.4480 and g.2973.peg.4953 and g.2973.peg.946 and g.2973.peg.492 and g.2973.peg.3900 and g.2973.peg.4499 and g.2973.peg.1392 and g.2973.peg.865 and (g.2973.peg.4278 or g.2973.peg.3383) and g.2973.peg.4208 and g.2973.peg.4740 and g.2973.peg.2254 and g.2973.peg.4587 and g.2973.peg.3606 and g.2973.peg.2921 and g.2973.peg.3998 and g.2973.peg.4402 and g.2973.peg.3106 and g.2973.peg.4199 and g.2973.peg.4303 and g.2973.peg.3714 and g.2973.peg.2798 and g.2973.peg.4709 and g.2973.peg.3463 and g.2973.peg.922 and g.2973.peg.3432 and g.2973.peg.666 and g.2973.peg.3719 and g.2973.peg.4619 and g.2973.peg.4577 and g.2973.peg.4090 and g.2973.peg.4410 and g.2973.peg.3623 and g.2973.peg.2710 and g.2973.peg.519 and g.2973.peg.4396 and g.2973.peg.5005 and g.2973.peg.3446 and g.2973.peg.4825 and g.2973.peg.914 and g.2973.peg.3891 and g.2973.peg.3502 and g.2973.peg.3692 and g.2973.peg.2475 and g.2973.peg.5004 and g.2973.peg.3454 and g.2973.peg.3274 and g.2973.peg.92 and g.2973.peg.3417 and g.2973.peg.4628 and g.2973.peg.3773 and g.2973.peg.3877 and g.2973.peg.4517 and g.2973.peg.4237 and g.2973.peg.4384 and g.2973.peg.4051 and g.2973.peg.2396 and unknown gene and g.2973.peg.3626 and g.2973.peg.2376

4. RNA transcription (rtranscription)
   → RNA transcription  (cytosol)
   Genes: g.2973.peg.1242 and g.2973.peg.3061 and g.2973.peg.2927 and unknown gene and g.2973.peg.4209 and g.2973.peg.4644 and g.2973.peg.671 and g.2973.peg.4791 and g.2973.peg.564 and g.2973.peg.3556 and g.2973.peg.764 and g.2973.peg.4507 and unknown gene

Boundary reactions, cytosol, leaves the system: 5-deoxyribose; 5-Methylthio-D-ribose; Biotin; L-homocysteine.

Boundary reactions, cytosol, both ways: 4,5-dihydroxy-2,3-pentanedione; Produced biomass.

Boundary reactions, extracellular space, both ways: 1,2-Diacyl-sn-glycerol (dioctadecanoyl, n-C18:0); meso-2,6-Diaminoheptanedioate; 2-Demethylmenaquinone 8; 2-Hydroxyphenylacetate; 2-Oxobutanoate; L-dopa; 3-methyl-2-oxopentanoate; 4-Aminobutanoate; 4-Aminobenzoate; 4-hydroxyphenylacetate; 5-hydroxy-L-tryptophan; 5-Methylthioadenosine; L-cysteate(1-); L-kynurenine; acetate; acetoacetate; N-acetyl-D-glucosamine; Adenosine; Adenosylcobalamin; 2-Oxoglutarate; D-alanine; L-alanine; L-alanyl-L-aspartate; L-alanyl-L-glutamine; L-alanyl-L-glutamate; L-alanylglycine; L-alanyl-L-histidine; L-alanyl-L-leucine; L-alanyl-L-threonine; Allantoin; L-arabinose; Arbutin; L-argininium(1+); L-asparagine; arsenite; arsenate; L-aspartate(1-); (R)-3-hydroxybutyrate; Biotin; butyrate; butanesulfonate; calcium(2+); Cob(I)alamin; Cob(II)alamin; Cadmium; L-cysteinylglycine; Citrate; Chloride; carbon dioxide; Co2+; cytosine; Cu2+; Cyanate; L-cysteine; Cytidine; 2-deoxyadenosine; dopaminium(1+); ethanesulfonate; Fe2+; Fe3+; Folate; Formate; D-Fructose; Fumarate; D-Galactonate; galactitol; D-Glucosamine; glycolaldehyde; D-glucose; D-gluconate; L-glutamine; L-glutamate(1-); Glycine; Glycyl-L-asparagine; Glycyl-L-aspartate; glycine betaine; Glycerol; Glycerol 3-phosphate; glycolate; Gly-Cys; Glycyl-L-glutamine; Glycyl-L-glutamate; Glycylleucine; Glycyl-L-methionine; Glycylphenylalanine; Glycylproline; Glycyl-L-tyrosine; Reduced glutathione; Guanine; proton; Water; Hydrogen sulfide; hexanesulfonate; Hg2+; L-histidine; histamium; Hypoxanthine; L-isoleucine; Inosine; Isethionic acid; Isobutyrate, 2-Methylpropanoate; potassium; (S)-lactate; L-leucine; L-lysinium(1+); (S)-malate(2-); Maltose; D-Mannose; D-Methionine; L-methionine; L-methionyl-L-alanine; L-methionine-R-sulfoxide; L-Methionine Sulfoxide; magnesium; Mn2+; D-Mannitol; 3-(n-Morpholino)Propanesulfonic Acid; Menaquinone 8; methanesulfonate; Sodium; Nicotinate; Nicotinamide; Ammonium; Nitrite; Nitrate; O2; octadecenoate (n-C18:1); Ornithine; Lead; L-phenylalanine; Protoheme; keto-phenylpyruvate; hydrogenphosphate; propionate; Diphosphate; L-proline; Pyridoxamine; Pyridoxal; Pyridoxine; Ubiquinone-8; Salicin; D-glucitol; D-serine; L-serine; Siroheme; sulfate; Spermidine; serotonin(1+); Succinate; Sucrose.

Boundary reactions, extracellular space, both ways: sulfoacetate; Taurine; Thiamin; L-threonine; Thymidine; Trehalose; L-tryptophan; tryptaminium; thiosulfate(2-); tyraminium; L-tyrosine; uracil; Urea; Uridine; L-valine; Xanthine; Zinc.

Genes: g.2973.peg.738, g.2973.peg.537, g.2973.peg.3871, g.2973.peg.2702, g.2973.peg.4630, g.2973.peg.633, g.2973.peg.5030, g.2973.peg.2584, g.2973.peg.888, g.2973.peg.2149, g.2973.peg.498, g.2973.peg.4477, g.2973.peg.1619, g.2973.peg.4562, g.2973.peg.799, g.2973.peg.1559, g.2973.peg.1180, g.2973.peg.5000, g.2973.peg.4992, g.2973.peg.48, g.2973.peg.41, g.2973.peg.620, g.2973.peg.4554, g.2973.peg.3264, g.2973.peg.4286, g.2973.peg.3710, g.2973.peg.608, g.2973.peg.4100, g.2973.peg.789, g.2973.peg.4464, g.2973.peg.143, g.2973.peg.2961, g.2973.peg.3583, g.2973.peg.4218, g.2973.peg.4934, g.2973.peg.612, g.2973.peg.864, g.2973.peg.2215, g.2973.peg.4414, g.2973.peg.4480, g.2973.peg.4953, g.2973.peg.946, g.2973.peg.492, g.2973.peg.3900, g.2973.peg.4499, g.2973.peg.1392, g.2973.peg.865, g.2973.peg.4278, g.2973.peg.3383, g.2973.peg.4208, g.2973.peg.4740, g.2973.peg.2254, g.2973.peg.4587, g.2973.peg.3606, g.2973.peg.2921, g.2973.peg.3998, g.2973.peg.4402, g.2973.peg.3106, g.2973.peg.4199, g.2973.peg.4303, g.2973.peg.3714, g.2973.peg.2798, g.2973.peg.4709, g.2973.peg.3463, g.2973.peg.922, g.2973.peg.3432, g.2973.peg.666, g.2973.peg.3719, g.2973.peg.4619, g.2973.peg.4577, g.2973.peg.4090, g.2973.peg.4410, g.2973.peg.3623, g.2973.peg.2710, g.2973.peg.519, g.2973.peg.4396, g.2973.peg.5005, g.2973.peg.3446, g.2973.peg.4825, g.2973.peg.914, g.2973.peg.3891, g.2973.peg.3502, g.2973.peg.3692, g.2973.peg.2475, g.2973.peg.5004, g.2973.peg.3454, g.2973.peg.3274, g.2973.peg.92, g.2973.peg.3417, g.2973.peg.4628, g.2973.peg.3773, g.2973.peg.3877, g.2973.peg.4517, g.2973.peg.4237, g.2973.peg.4384, g.2973.peg.4051, g.2973.peg.2396, g.2973.peg.3626, g.2973.peg.2376, g.2973.peg.1242, g.2973.peg.3061, g.2973.peg.2927, g.2973.peg.4209, g.2973.peg.4644, g.2973.peg.671, g.2973.peg.4791, g.2973.peg.564, g.2973.peg.3556, g.2973.peg.764, g.2973.peg.4507